# Terpenoid backbone biosynthesis - Lacticaseibacillus paracasei ATCC 334
KEGG pathway lca00900
Organism: Lacticaseibacillus paracasei ATCC 334 (Prokaryotes > Bacteria > Bacilli > Lacticaseibacillus)
Derived from the reference map by orthology, which does not show that the pathway is active here.
Only part of this genome's gene assignments is listed here.
Class: Metabolism > Metabolism of terpenoids and polyketides

Terpenoids, also known as isoprenoids, are a large class of natural products consisting of isoprene (C5) units. There are two biosynthetic pathways, the mevalonate pathway and the non-mevalonate pathway or the MEP/DOXP pathway, for the terpenoid building blocks: isopentenyl diphosphate (IPP) and dimethylallyl diphosphate (DMAPP). The action of prenyltransferases then generates higher-order building blocks: geranyl diphosphate (GPP), farsenyl diphosphate (FPP), and geranylgeranyl diphosphate (GGPP), which are the precursors of monoterpenoids (C10), sesquiterpenoids (C15), and diterpenoids (C20), respectively. Condensation of these building blocks gives rise to the precursors of sterols (C30) and carotenoids (C40). The MEP/DOXP pathway is absent in higher animals and fungi, but in green plants the MEP/DOXP and mevalonate pathways co-exist in separate cellular compartments. The MEP/DOXP pathway, operating in the plastids, is responsible for the formation of essential oil monoterpenes and linalyl acetate, some sesquiterpenes, diterpenes, and carotenoids and phytol. The mevalonate pathway, operating in the cytosol, gives rise to triterpenes, sterols, and most sesquiterpenes.

C10-C20 isoprenoid biosynthesis, bacteria (module M00364, complete in this genome):
Step 1: Dimethylallyl diphosphate + Isopentenyl diphosphate => Geranyl diphosphate. Dimethylallyl diphosphate + Isopentenyl diphosphate <=> Diphosphate + Geranyl diphosphate (R01658, EC 2.5.1.1). Catalysed by geranylgeranyl diphosphate synthase, type II: LSEI_1636.
Step 2: Geranyl diphosphate + Isopentenyl diphosphate => trans,trans-Farnesyl diphosphate. Geranyl diphosphate + Isopentenyl diphosphate <=> Diphosphate + trans,trans-Farnesyl diphosphate (R02003, EC 2.5.1.10). Catalysed by geranylgeranyl diphosphate synthase, type II: LSEI_1636.
Step 3: trans,trans-Farnesyl diphosphate + Isopentenyl diphosphate => Geranylgeranyl diphosphate. trans,trans-Farnesyl diphosphate + Isopentenyl diphosphate <=> Diphosphate + Geranylgeranyl diphosphate (R02061, EC 2.5.1.29). Catalysed by geranylgeranyl diphosphate synthase, type II: LSEI_1636.

C5 isoprenoid biosynthesis, mevalonate pathway (module M00095, partly present):
Step 1: Acetyl-CoA <=> Acetoacetyl-CoA. 2 Acetyl-CoA <=> CoA + Acetoacetyl-CoA (R00238, EC 2.3.1.9). Catalysed by acetyl-CoA C-acetyltransferase: LSEI_1787.
Step 2: Acetoacetyl-CoA + Acetyl-CoA => (S)-3-Hydroxy-3-methylglutaryl-CoA. (S)-3-Hydroxy-3-methylglutaryl-CoA + CoA <=> Acetyl-CoA + H2O + Acetoacetyl-CoA (R01978, EC 2.3.3.10). Catalysed by hydroxymethylglutaryl-CoA synthase: LSEI_1785.
Step 3: (S)-3-Hydroxy-3-methylglutaryl-CoA => (R)-Mevalonate. Reaction R02082.
Step 4: (R)-Mevalonate => (R)-5-Phosphomevalonate. ATP + (R)-Mevalonate <=> ADP + (R)-5-Phosphomevalonate (R02245, EC 2.7.1.36). Catalysed by mevalonate kinase: LSEI_1491.
Step 5: (R)-5-Phosphomevalonate => (R)-5-Diphosphomevalonate. ATP + (R)-5-Phosphomevalonate <=> ADP + (R)-5-Diphosphomevalonate (R03245, EC 2.7.4.2). Catalysed by phosphomevalonate kinase: LSEI_1092.
Step 6: (R)-5-Diphosphomevalonate => Isopentenyl diphosphate. ATP + (R)-5-Diphosphomevalonate <=> ADP + Orthophosphate + Isopentenyl diphosphate + CO2 (R01121, EC 4.1.1.33). Catalysed by diphosphomevalonate decarboxylase: LSEI_1492.
Step 7: Isopentenyl diphosphate <=> Dimethylallyl diphosphate (R01123, EC 5.3.3.2). Catalysed by isopentenyl-diphosphate Delta-isomerase: LSEI_1493.

Further reactions:
* (S)-3-Hydroxy-3-methylglutaryl-CoA <=> (R)-Mevalonate. (R)-Mevalonate + CoA + 2 NAD+ <=> (S)-3-Hydroxy-3-methylglutaryl-CoA + 2 NADH + 2 H+ (R02081, EC 1.1.1.88). Catalysed by hydroxymethylglutaryl-CoA reductase: LSEI_1786.
* 2-C-Methyl-D-erythritol 4-phosphate => 4-(Cytidine 5'-diphospho)-2-C-methyl-D-erythritol. 2-C-Methyl-D-erythritol 4-phosphate + CTP <=> 4-(Cytidine 5'-diphospho)-2-C-methyl-D-erythritol + Diphosphate (R05633, EC 2.7.7.60). Catalysed by 2-C-methyl-D-erythritol 4-phosphate cytidylyltransferase: LSEI_1098.
* 4-(Cytidine 5'-diphospho)-2-C-methyl-D-erythritol => 2-Phospho-4-(cytidine 5'-diphospho)-2-C-methyl-D-erythritol. 4-(Cytidine 5'-diphospho)-2-C-methyl-D-erythritol + ATP <=> 2-Phospho-4-(cytidine 5'-diphospho)-2-C-methyl-D-erythritol + ADP (R05634, EC 2.7.1.148). Catalysed by 4-diphosphocytidyl-2-C-methyl-D-erythritol kinase: LSEI_2591.
* trans,trans-Farnesyl diphosphate => di-trans,poly-cis-Undecaprenyl diphosphate. trans,trans-Farnesyl diphosphate + 8 Isopentenyl diphosphate <=> di-trans,poly-cis-Undecaprenyl diphosphate + 8 Diphosphate (R06447, EC 2.5.1.31). Catalysed by undecaprenyl diphosphate synthase: LSEI_1582.

Compounds on the reference map, across all species:
Pyruvate; Acetyl-CoA; D-Glyceraldehyde 3-phosphate; Isopentenyl diphosphate; Dimethylallyl diphosphate; Acetoacetyl-CoA; Geranyl diphosphate; Geranylgeranyl diphosphate; (S)-3-Hydroxy-3-methylglutaryl-CoA; (R)-Mevalonate; trans,trans-Farnesyl diphosphate; Dolichyl diphosphate; (R)-5-Phosphomevalonate; (2E,6E)-Farnesol; (R)-5-Diphosphomevalonate; all-trans-Hexaprenyl diphosphate; cis-1,4-Polyisoprene; 2-trans,6-trans-Farnesal; all-trans-Nonaprenyl diphosphate; all-trans-Octaprenyl diphosphate; all-trans-Heptaprenyl diphosphate; Protein C-terminal S-farnesyl-L-cysteine; di-trans,poly-cis-Undecaprenyl diphosphate; Protein C-terminal S-farnesyl-L-cysteine methyl ester; Phytyl diphosphate; ditrans,polycis-Polyprenyl diphosphate; 2-C-Methyl-D-erythritol 4-phosphate; 4-(Cytidine 5'-diphospho)-2-C-methyl-D-erythritol; 2-Phospho-4-(cytidine 5'-diphospho)-2-C-methyl-D-erythritol; 1-Deoxy-D-xylulose 5-phosphate; 2-C-Methyl-D-erythritol 2,4-cyclodiphosphate; 1-Hydroxy-2-methyl-2-butenyl 4-diphosphate; Isoprene; 2-cis,6-trans-Farnesyl diphosphate; all-trans-Decaprenyl diphosphate; trans,octacis-Decaprenyl diphosphate; Farnesylcysteine; 2-cis,6-cis-Farnesyl diphosphate; tritrans,heptacis-Undecaprenyl diphosphate; trans,polycis-Polyprenyl diphosphate; S-Farnesyl protein; trans,trans-Farnesyl phosphate; Isopentenyl phosphate; (R)-Mevalonate 3-phosphate; (R)-Mevalonate 3,5-bisphosphate

Modules complete in this genome:
* C10-C20 isoprenoid biosynthesis, bacteria (M00364)
